One subsystem of Lactobacillus plantarum strain RI-509 (Tjmoutinho/Lactobacillus), a genome-scale metabolic model of Lactiplantibacillus plantarum: 9 reactions and 21 genes.
The model file names no subsystems; reactions are grouped by the subsystem or pathway that their identifiers have in BiGG, VMH, KEGG or MetaCyc, so a group may be only a fragment of its pathway.

reaction | equation | compartment | EC | gene rule | PMID
(R)-Lactate:ferricytochrome-c 2-oxidoreductase | 2 Cytochrome c3+ + D-Lactate ⇌ Pyruvate + 2 H+ + 2 Cytochrome c2+ | cytosol | 1.1.2.4 | 1590_._380_._peg_._3060 or 1590_._380_._peg_._3229 | -
Pyruvate:oxygen 2-oxidoreductase (phosphorylating) | O2 + Phosphate + Pyruvate + H+ → CO2 + H2O2 + Acetylphosphate | cytosol | 1.2.3.3 | 1590_._380_._peg_._1426 or 1590_._380_._peg_._1427 or 1590_._380_._peg_._2871 or 1590_._380_._peg_._2873 or 1590_._380_._peg_._3247 or 1590_._380_._peg_._3249 | -
ATP:pyruvate,water phosphotransferase | H2O + ATP + Pyruvate → Phosphate + AMP + Phosphoenolpyruvate + 3 H+ | cytosol | 2.7.9.2 | 1590_._380_._peg_._2991 | -
(R)-Lactate:NAD+ oxidoreductase | NAD + D-Lactate ⇌ NADH + Pyruvate + H+ | cytosol | 1.1.1.28 | (1590_._380_._peg_._3060 or 1590_._380_._peg_._3229) or (1590_._380_._peg_._3060 or 1590_._380_._peg_._3229) | -
(S)-Lactate:ferricytochrome-c 2-oxidoreductase | 2 Cytochrome c3+ + L-Lactate ⇌ Pyruvate + 2 H+ + 2 Cytochrome c2+ | cytosol | 1.1.2.3 | 1590_._380_._peg_._144 or 1590_._380_._peg_._1934 or 1590_._380_._peg_._1978 or 1590_._380_._peg_._2397 or 1590_._380_._peg_._287 | -
Acetyl-CoA:formate C-acetyltransferase | Acetyl-CoA + Formate ⇌ CoA + Pyruvate | cytosol | 2.3.1.54 | (1590_._380_._peg_._2142 or 1590_._380_._peg_._2767) or (1590_._380_._peg_._2143 or 1590_._380_._peg_._2765) | -
oxaloacetate carboxy-lyase (pyruvate-forming) | Oxaloacetate + H+ → CO2 + Pyruvate | cytosol | 1.1.1.38, 1.1.1.40, 4.1.1.112 | 1590_._380_._peg_._443 | -
(S)-malate:NAD+ oxidoreductase (decarboxylating) | NAD + L-Malate → NADH + CO2 + Pyruvate | cytosol | 1.1.1.38, 1.1.1.39 | 1590_._380_._peg_._2122 | -
(S)-Malate:NADP+ oxidoreductase(oxaloacetate-decarboxylating) | NADP + L-Malate → NADPH + CO2 + Pyruvate | cytosol | 1.1.1.40 | 1590_._380_._peg_._1975 | -

Genes: 1590_._380_._peg_._1426, 1590_._380_._peg_._1427, 1590_._380_._peg_._2871, 1590_._380_._peg_._2873, 1590_._380_._peg_._3247, 1590_._380_._peg_._3249, 1590_._380_._peg_._3060, 1590_._380_._peg_._3229, 1590_._380_._peg_._2991, 1590_._380_._peg_._443, 1590_._380_._peg_._144, 1590_._380_._peg_._1934, 1590_._380_._peg_._1978, 1590_._380_._peg_._2397, 1590_._380_._peg_._287, 1590_._380_._peg_._2122, 1590_._380_._peg_._1975, 1590_._380_._peg_._2142, 1590_._380_._peg_._2767, 1590_._380_._peg_._2143, 1590_._380_._peg_._2765

Subsystem: Pyruvate metabolism